ecoli_k12_genome (kshitijtandon/fisabio-gapseq-workshop): allantoin degradation to ureidoglycolate I (urea producing)
Organism: an organism or community that the file does not name
3 reactions and 1 gene.

- H2O + Allantoin => Allantoate in the cytosol. Allantoin amidohydrolase (EC 3.5.2.5), encoded by NP_415045.1.
- H2O + (R)-Allantoin => Allantoate in the cytosol. Allantoin amidohydrolase (EC 3.5.2.5), encoded by NP_415045.1.
- H2O + (S)-(+)-allantoin => Allantoate in the cytosol. (S)(+)-Allantoin amidohydrolase (EC 3.5.2.5), encoded by NP_415045.1.